1496.6009.PATRIC.KEGGprot.bhi (csbl/cdifficile_diet_interactions): Phenylalanine metabolism
Organism: an organism or community that the file does not name
13 reactions and 35 genes.
The model file names no subsystems; reactions are grouped by the subsystem or pathway that their identifiers have in BiGG, VMH, KEGG or MetaCyc, so a group may be only a fragment of its pathway.
Gene identifiers with a prefix, such as cdf:CD630_15490, appear to be sequence matches in KEGG and can belong to other species.

1. Phenylalanine Transaminase, EC 2.6.1.1, 2.6.1.5, 2.6.1.57
   Phenylpyruvate + L-Glutamate ⇌ L-Phenylalanine + 2-Oxoglutarate  (cytosol)
   Genes: cdf:CD630_15490 or phar:NCTC13077_00461 or mdv:C5Q96_00430 or cdf:CD630_01070 or cdf:CD630_13390 or tep:TepRe1_2041 or cdf:CD630_22000 or cdf:CD630_23820 or pdc:CDIF630_03092

2. L-Phenylalanine:oxygen 2-oxidoreductase (decarboxylating), EC 1.11.1.21, 1.11.1.7, 1.13.12.9
   O2 + L-Phenylalanine → 2-Phenylacetamide + H2O + CO2  (cytosol)

3. 2-phenylacetamide amidohydrolase, EC 3.5.1.4
   2-Phenylacetamide + H2O + H+ ⇌ NH3 + PACT  (cytosol)
   Genes: fbt:D770_25305 or vei:Veis_0353 or lagg:B0E33_10030

4. Phenylacetate-Coa Ligase, EC 6.2.1.30
   PACT + ATP + CoA → Phenylacetyl-CoA + PPi + AMP + 2 H+  (cytosol)
   Genes: dba:Dbac_1405 or dwd:DSCW_47150 or dalk:DSCA_28400

5. N-Benzoylglycine amidohydrolase, EC 3.5.1.32
   Hippurate + H2O ⇌ Benzoate + Glycine  (cytosol)
   Genes: bapi:BBC0122_000750 or cpau:EHF44_05290 or roy:G3A56_12125 or sht:KO02_09355 or cjj:CJJ81176_1004 or ngg:RG540_CH38170 or ngl:RG1141_CH37520 or neo:CYG48_17335 or bage:BADSM9389_38660 or ear:CCG31310 or rjg:CCGE525_33350

6. Phenylpyruvate Dioxygenase, EC 1.13.11.27
   O2 + Phenylpyruvate → 2-Hydroxyphenylacetate + CO2  (cytosol)
   Genes: eta:ETA_15010

7. 3-Hydroxyadipyl-Coa Dehydrogenase, EC 1.1.1.157, 1.1.1.35
   (3S)-3-Hydroxyadipyl-CoA + NAD ⇌ 3-Oxoadipyl-CoA + NADH + H+  (cytosol)
   Genes: cdf:CD630_10580

8. Succinyl-CoA:acetyl-CoA C-acyltransferase, EC 2.3.1.-, 2.3.1.16, 2.3.1.174
   Acetyl-CoA + Succinyl-CoA ⇌ 3-Oxoadipyl-CoA + CoA  (cytosol)

9. Acetaldehyde Dehydrogenase (Acetylating), EC 1.2.1.10
   NAD + CoA + Acetaldehyde ⇌ NADH + Acetyl-CoA + H+  (cytosol)
   Genes: cdc:CD196_1792 or cdf:CD630_03340 or pdc:CDIF630_03250

10. trans-Cinnamate,NADH:oxygen oxidoreductase (2,3-hydroxylating), EC 1.14.12.19
   NADH + O2 + H+ + (E)-Cinnamate → cis-3-(3-Carboxyethenyl)-3,5-cyclohexadiene-1,2-diol + NAD  (cytosol)
   Genes: mten:GWK48_09685

11. Caffeoyl-CoA O-methyltransferase, EC 2.1.1.104
   Caffeoyl-CoA + S-Adenosyl-L-methionine ⇌ Feruloyl-CoA + S-Adenosyl-homocysteine + H+  (cytosol)
   Genes: bce:BC4378

12. Phenylpropanoate:NAD+ delta2-oxidoreductase, EC 1.3.1.31
   NADH + H+ + (E)-Cinnamate ⇌ Phenylpropanoate + NAD  (cytosol)
   Genes: tep:TepRe1_1798 or twi:Thewi_0323

13. 3-phenylpropanoate,NADH:oxygen oxidoreductase (2,3-hydroxylating), EC 1.14.12.19
   Phenylpropanoate + NADH + O2 + H+ → cis-3-(3-carboxyethyl)-3,5-cyclohexadiene-1,2-diol + NAD  (cytosol)
   Genes: mten:GWK48_09685